Reactions with no subsystem in Saccharomyces cerevisiae S288C (part 25 of 132)
Subsystem of modelSCE_HSA (edkerk/pcSecYeastSpecies), a genome-scale metabolic model of Saccharomyces cerevisiae S288C. It holds 21267 reactions and 874 genes.

4385. r_3288_4_complex_formation
   YOR081C_folding → r_3288_4_complex  (cytoplasm)

4386. r_3289_4_complex_formation
   YOR081C_folding → r_3289_4_complex  (cytoplasm)

4387. r_3290_4_complex_formation
   YOR081C_folding → r_3290_4_complex  (cytoplasm)

4388. r_3291_4_complex_formation
   YOR081C_folding → r_3291_4_complex  (cytoplasm)

4389. r_3292_4_complex_formation
   YOR081C_folding → r_3292_4_complex  (cytoplasm)

4390. r_3293_4_complex_formation
   YOR081C_folding → r_3293_4_complex  (cytoplasm)

4391. r_3294_4_complex_formation
   YOR081C_folding → r_3294_4_complex  (cytoplasm)

4392. r_3295_4_complex_formation
   YOR081C_folding → r_3295_4_complex  (cytoplasm)

4393. r_4157_2_fwd_complex_formation
   2 YMR087W_folding → r_4157_2_fwd_complex  (cytoplasm)

4394. r_4157_2_rvs_complex_formation
   2 YMR087W_folding → r_4157_2_rvs_complex  (cytoplasm)

4395. r_4270_fwd_complex_formation
   2 YJR104C_folding → r_4270_fwd_complex  (cytoplasm)

4396. r_4270_rvs_complex_formation
   2 YJR104C_folding → r_4270_rvs_complex  (cytoplasm)

4397. r_4277_2_fwd_complex_formation
   YPR139C_folding → r_4277_2_fwd_complex  (cytoplasm)

4398. r_4277_2_rvs_complex_formation
   YPR139C_folding → r_4277_2_rvs_complex  (cytoplasm)

4399. Q0045 folding into m (Q0045_folding_m)
   Q0045_peptide → Q0045_folding  (mitochondrion)

4400. r_0438_1_complex_formation
   YEL039C_folding [mitochondrion] + Q0045_folding [mitochondrion] + Q0250_folding [mitochondrion] + Q0275_folding [mitochondrion] + YDL067C_folding [mitochondrion] + YGL187C_folding [mitochondrion] + YGL191W_folding [mitochondrion] + YHR051W_folding [mitochondrion] + YIL111W_folding [mitochondrion] + YLR038C_folding [mitochondrion] + 2 YLR395C_folding [mitochondrion] + YMR256C_folding [mitochondrion] → r_0438_1_complex [cytoplasm]

4401. r_0438_2_complex_formation
   YEL039C_folding [mitochondrion] + Q0045_folding [mitochondrion] + Q0250_folding [mitochondrion] + Q0275_folding [mitochondrion] + YDL067C_folding [mitochondrion] + YGL187C_folding [mitochondrion] + YGL191W_folding [mitochondrion] + YHR051W_folding [mitochondrion] + YLR038C_folding [mitochondrion] + 2 YLR395C_folding [mitochondrion] + YMR256C_folding [mitochondrion] + YNL052W_folding [mitochondrion] → r_0438_2_complex [cytoplasm]

4402. r_0438_3_complex_formation
   YJR048W_folding [mitochondrion] + Q0045_folding [mitochondrion] + Q0250_folding [mitochondrion] + Q0275_folding [mitochondrion] + YDL067C_folding [mitochondrion] + YGL187C_folding [mitochondrion] + YGL191W_folding [mitochondrion] + YHR051W_folding [mitochondrion] + YIL111W_folding [mitochondrion] + YLR038C_folding [mitochondrion] + 2 YLR395C_folding [mitochondrion] + YMR256C_folding [mitochondrion] → r_0438_3_complex [cytoplasm]

4403. r_0438_4_complex_formation
   YJR048W_folding [mitochondrion] + Q0045_folding [mitochondrion] + Q0250_folding [mitochondrion] + Q0275_folding [mitochondrion] + YDL067C_folding [mitochondrion] + YGL187C_folding [mitochondrion] + YGL191W_folding [mitochondrion] + YHR051W_folding [mitochondrion] + YLR038C_folding [mitochondrion] + 2 YLR395C_folding [mitochondrion] + YMR256C_folding [mitochondrion] + YNL052W_folding [mitochondrion] → r_0438_4_complex [cytoplasm]

4404. r_0438_5_complex_formation
   Q0045_folding [mitochondrion] + Q0250_folding [mitochondrion] + Q0275_folding [mitochondrion] + YDL067C_folding [mitochondrion] + YHR116W_folding [cytoplasm] + YDR231C_folding [mitochondrion] + YGR062C_folding [mitochondrion] + YJL003W_folding [mitochondrion] + YPL132W_folding [mitochondrion] + YLL018C_A_folding [cytoplasm] → r_0438_5_complex [cytoplasm]

4405. Q0045 Misfolding (Q0045_misfold_m)
   Q0045_folding → Q0045_misfolding  (mitochondrion)

4406. Q0045 Misfolding (Q0045_degradation_misfolding_m)
   Q0045_misfolding → Q0045_subunit  (mitochondrion)

4407. Q0080 folding into m (Q0080_folding_m)
   Q0080_peptide → Q0080_folding  (mitochondrion)

4408. r_0226_1_complex_formation
   Q0080_folding [mitochondrion] + Q0085_folding [mitochondrion] + 10 Q0130_folding [mitochondrion] + 3 YBL099W_folding [mitochondrion] + YBR039W_folding [mitochondrion] + YDL004W_folding [mitochondrion] + YDR298C_folding [mitochondrion] + YDR377W_folding [mitochondrion] + 3 YJR121W_folding [mitochondrion] + YKL016C_folding [mitochondrion] + YLR295C_folding [mitochondrion] + YML081C_A_folding [mitochondrion] + YPL078C_folding [mitochondrion] + YPL271W_folding [mitochondrion] + YDR322C_A_folding [mitochondrion] → r_0226_1_complex [cytoplasm]

4409. r_0226_2_complex_formation
   Q0080_folding [mitochondrion] + Q0085_folding [mitochondrion] + 10 Q0130_folding [mitochondrion] + 3 YBL099W_folding [mitochondrion] + YBR039W_folding [mitochondrion] + YDL004W_folding [mitochondrion] + YDR298C_folding [mitochondrion] + YDR377W_folding [mitochondrion] + 3 YJR121W_folding [mitochondrion] + YKL016C_folding [mitochondrion] + YLR295C_folding [mitochondrion] + YML081C_A_folding [mitochondrion] + YPL078C_folding [mitochondrion] + YPL271W_folding [mitochondrion] + YPR020W_folding [mitochondrion] → r_0226_2_complex [cytoplasm]

4410. r_0226_3_complex_formation
   Q0080_folding [mitochondrion] + Q0085_folding [mitochondrion] + 10 Q0130_folding [mitochondrion] + 3 YBL099W_folding [mitochondrion] + YBR039W_folding [mitochondrion] + YDL004W_folding [mitochondrion] + YDR298C_folding [mitochondrion] + YDR377W_folding [mitochondrion] + 3 YJR121W_folding [mitochondrion] + YKL016C_folding [mitochondrion] + YLR295C_folding [mitochondrion] + YML081C_A_folding [mitochondrion] + YPL078C_folding [mitochondrion] + YPL271W_folding [mitochondrion] + YDR322C_A_folding [mitochondrion] + 2 YOL077W_A_folding [mitochondrion] + YCL005W_A_folding [vacuolar membrane] + YJL180C_folding [mitochondrion] + YLR393W_folding [mitochondrion] + YNL315C_folding [mitochondrion] → r_0226_3_complex [cytoplasm]

4411. Q0080 Misfolding (Q0080_misfold_m)
   Q0080_folding → Q0080_misfolding  (mitochondrion)

4412. Q0080 Misfolding (Q0080_degradation_misfolding_m)
   Q0080_misfolding → Q0080_subunit  (mitochondrion)

4413. Q0085 folding into m (Q0085_folding_m)
   Q0085_peptide → Q0085_folding  (mitochondrion)

4414. Q0085 Misfolding (Q0085_misfold_m)
   Q0085_folding → Q0085_misfolding  (mitochondrion)

4415. Q0085 Misfolding (Q0085_degradation_misfolding_m)
   Q0085_misfolding → Q0085_subunit  (mitochondrion)

4416. Q0105 folding into m (Q0105_folding_m)
   Q0105_peptide → Q0105_folding  (mitochondrion)

4417. r_0439_1_complex_formation
   YEL039C_folding [mitochondrion] + Q0105_folding [mitochondrion] + YBL045C_folding [mitochondrion] + YDR529C_folding [mitochondrion] + YEL024W_folding [mitochondrion] + YFR033C_folding [mitochondrion] + YGR183C_folding [mitochondrion] + YHR001W_A_folding [mitochondrion] + YJL166W_folding [mitochondrion] + YOR065W_folding [mitochondrion] + YPR191W_folding [mitochondrion] → r_0439_1_complex [cytoplasm]

4418. r_0439_2_complex_formation
   YJR048W_folding [mitochondrion] + Q0105_folding [mitochondrion] + YBL045C_folding [mitochondrion] + YDR529C_folding [mitochondrion] + YEL024W_folding [mitochondrion] + YFR033C_folding [mitochondrion] + YGR183C_folding [mitochondrion] + YHR001W_A_folding [mitochondrion] + YJL166W_folding [mitochondrion] + YOR065W_folding [mitochondrion] + YPR191W_folding [mitochondrion] → r_0439_2_complex [cytoplasm]

4419. Q0105 Misfolding (Q0105_misfold_m)
   Q0105_folding → Q0105_misfolding  (mitochondrion)

4420. Q0105 Misfolding (Q0105_degradation_misfolding_m)
   Q0105_misfolding → Q0105_subunit  (mitochondrion)

4421. Q0130 folding into m (Q0130_folding_m)
   Q0130_peptide → Q0130_folding  (mitochondrion)

4422. Q0130 Misfolding (Q0130_misfold_m)
   Q0130_folding → Q0130_misfolding  (mitochondrion)

4423. Q0130 Misfolding (Q0130_degradation_misfolding_m)
   Q0130_misfolding → Q0130_subunit  (mitochondrion)

4424. Q0250 folding into m (Q0250_folding_m)
   Q0250_peptide → Q0250_folding  (mitochondrion)

4425. Q0250 Misfolding (Q0250_misfold_m)
   Q0250_folding → Q0250_misfolding  (mitochondrion)

4426. Q0250 Misfolding (Q0250_degradation_misfolding_m)
   Q0250_misfolding → Q0250_subunit  (mitochondrion)

4427. Q0275 folding into m (Q0275_folding_m)
   Q0275_peptide → Q0275_folding  (mitochondrion)

4428. Q0275 Misfolding (Q0275_misfold_m)
   Q0275_folding → Q0275_misfolding  (mitochondrion)

4429. Q0275 Misfolding (Q0275_degradation_misfolding_m)
   Q0275_misfolding → Q0275_subunit  (mitochondrion)

4430. YAL022C ERAD misfold sec Kar2p complex (YAL022C_misfold_ERAD_sec_Kar2p_complex)
   13 H2O + 13 ATP + YAL022C → 13 H+ + 13 phosphate + 13 ADP + YAL022C_misf  (endoplasmic reticulum)

4431. YAL022C_ERAD2B
   YAL022C_misf → YAL022C_misf_G1  (endoplasmic reticulum)

4432. YAL022C_ER no real function3 (YAL022C_ERAD3B)
   YAL022C_misf_G1 → YAL022C_misf_G2  (endoplasmic reticulum)

4433. YAL022C_ER no real function4 (YAL022C_ERAD4B)
   YAL022C_misf_G2 → YAL022C_misf_G3  (endoplasmic reticulum)

4434. YAL022C_GPImisfoldII (YAL022C_ERAD5B)
   YAL022C_misf_G3 → YAL022C_misf_G4  (endoplasmic reticulum)

4435. YAL022C_Survaliancecplx formation of misfoled protein_Yos9p_Hrd3p_Hrd1p_Usa1p_Der1p (YAL022C_ERADL_sec_Cue1p_Ubc6p_Ubc7p_Yos9p_Hrd1p_Hrd3p_Der1p_Usa1p_complex)
   YAL022C_misf_G4 → YAL022C_misf_G5  (endoplasmic reticulum)

4436. YAL022C_cycle_accumulation
   YAL022C_misf → YAL022C_misf2  (endoplasmic reticulum)

4437. YAL022C cycle accumulation sec acc kar2p complex (YAL022C_cycle_accumulation_sec_acc_Kar2p_complex)
   130 H2O + 130 ATP + YAL022C_misf2 → 130 H+ + 130 phosphate + 130 ADP + YAL022C_misfolding_acc  (endoplasmic reticulum)

4438. YAL022C ERAD sec Dsk2p Rad23p Uba1p complex (YAL022C_ERAD7C_sec_Dsk2p_Rad23p_Uba1p_complex)
   YAL022C_misf_G6 → YAL022C_misfolding  (cytoplasm)

4439. YAL022C_degradation_misfolding_c
   YAL022C_misfolding → YAL022C_subunit  (cytoplasm)

4440. r_YAL022C_subunit_degradation
   672 H2O + 672 ATP + YAL022C_subunit → 672 H+ + 672 phosphate + 32 L-glutamate + 20 L-methionine + 26 L-alanine + 12 L-glutamine + 672 ADP + 25 L-aspartate + 29 L-glycine + 18 L-arginine + 23 L-asparagine + 48 L-serine + 4 L-cysteine + 9 L-histidine + 44 L-isoleucine + 16 L-proline + 36 L-threonine + 8 L-tryptophan + 15 L-tyrosine + 51 L-leucine + 20 L-lysine + 40 L-phenylalanine + 42 L-valine  (cytoplasm)

4441. YAL022C_COPII_TransM_ERGL1B_sec_Sec12p_Sar1p_Sec23p_Sec24p_Bet1p_Bos1p_complex Pre budding complex forming for soluble proteins (YAL022C_COPII_TransM_ERGL1B_sec_Sec12p_Sar1p_Sec23p_Sec24p_Bet1p_Bos1p_complex)
   H2O + GTP + YAL022C → H+ + phosphate + GDP + YAL022C_COP_coated  (endoplasmic reticulum)

4442. YAL022C Mature (YAL022C_Mature)
   YAL022C → YAL022C_mature  (Golgi)

4443. YAL023C_degradation_misfolding_c
   YAL023C_misfolding → YAL023C_subunit  (cytoplasm)

4444. r_YAL023C_subunit_degradation
   986 H2O + 986 ATP + YAL023C_subunit → 986 H+ + 986 phosphate + 30 L-glutamate + 25 L-methionine + 45 L-alanine + 22 L-glutamine + 986 ADP + 36 L-aspartate + 50 L-glycine + 33 L-arginine + 37 L-asparagine + 67 L-serine + 11 L-cysteine + 21 L-histidine + 39 L-isoleucine + 35 L-proline + 37 L-threonine + 27 L-tryptophan + 34 L-tyrosine + 79 L-leucine + 34 L-lysine + 51 L-phenylalanine + 47 L-valine  (cytoplasm)

4445. YAL023C M8 GLNG Golgi N linked glycosylation I sec Och1p complex (YAL023C_GLNG_Golgi_N_linked_glycosylation_I_sec_Och1p_complex)
   3 GDP-alpha-D-mannose + YAL023C_M8 → 3 GDP + YAL023C_M8_GNG_G1  (Golgi)

4446. YAL023C M8 GLNG Golgi N linked glycosylation II sec MPOLI complex (YAL023C_GLNG_Golgi_N_linked_glycosylation_II_sec_MPOLI_complex)
   27 GDP-alpha-D-mannose + YAL023C_M8_GNG_G1 → 27 GDP + YAL023C_M8_GNG_G2  (Golgi)

4447. YAL023C M8 GLNG Golgi N linked glycosylation III sec MPoLII complex (YAL023C_GLNG_Golgi_N_linked_glycosylation_III_sec_MPoLII_complex)
   90 GDP-alpha-D-mannose + YAL023C_M8_GNG_G2 → 90 GDP + YAL023C_M8_GNG_G3  (Golgi)

4448. YAL023C M8 GLNG Golgi N linked glycosylation II sec Mnn1p Mnn2p Mnn5p complex (YAL023C_GLNG_Golgi_N_linked_glycosylation_II_sec_Mnn1p_Mnn2p_Mnn5p_complex)
   3 GDP-alpha-D-mannose + YAL023C_M8_GNG_G3 → 3 GDP + YAL023C_M8_GNG_G4  (Golgi)

4449. YAL023C_M8_GNG_G4 Mature (YAL023C_Mature)
   YAL023C_M8_GNG_G4 → YAL023C_M8_GNG_G4_mature  (Golgi)

4450. YAL026C ERAD misfold sec Kar2p complex (YAL026C_misfold_ERAD_sec_Kar2p_complex)
   34 H2O + 34 ATP + YAL026C → 34 H+ + 34 phosphate + 34 ADP + YAL026C_misf  (endoplasmic reticulum)

4451. YAL026C_ERAD2B
   YAL026C_misf → YAL026C_misf_G1  (endoplasmic reticulum)

4452. YAL026C_ER no real function3 (YAL026C_ERAD3B)
   YAL026C_misf_G1 → YAL026C_misf_G2  (endoplasmic reticulum)

4453. YAL026C_ER no real function4 (YAL026C_ERAD4B)
   YAL026C_misf_G2 → YAL026C_misf_G3  (endoplasmic reticulum)

4454. YAL026C_GPImisfoldII (YAL026C_ERAD5B)
   YAL026C_misf_G3 → YAL026C_misf_G4  (endoplasmic reticulum)

4455. YAL026C_Survaliancecplx formation of misfoled protein_Yos9p_Hrd3p_Hrd1p_Usa1p_Der1p (YAL026C_ERADL_sec_Cue1p_Ubc6p_Ubc7p_Yos9p_Hrd1p_Hrd3p_Der1p_Usa1p_complex)
   YAL026C_misf_G4 → YAL026C_misf_G5  (endoplasmic reticulum)

4456. YAL026C_cycle_accumulation
   YAL026C_misf → YAL026C_misf2  (endoplasmic reticulum)

4457. YAL026C cycle accumulation sec acc kar2p complex (YAL026C_cycle_accumulation_sec_acc_Kar2p_complex)
   340 H2O + 340 ATP + YAL026C_misf2 → 340 H+ + 340 phosphate + 340 ADP + YAL026C_misfolding_acc  (endoplasmic reticulum)

4458. YAL026C ERAD sec Dsk2p Rad23p Uba1p complex (YAL026C_ERAD7C_sec_Dsk2p_Rad23p_Uba1p_complex)
   YAL026C_misf_G6 → YAL026C_misfolding  (cytoplasm)

4459. YAL026C_degradation_misfolding_c
   YAL026C_misfolding → YAL026C_subunit  (cytoplasm)

4460. r_YAL026C_subunit_degradation
   1761 H2O + 1761 ATP + YAL026C_subunit → 1761 H+ + 1761 phosphate + 89 L-glutamate + 29 L-methionine + 87 L-alanine + 47 L-glutamine + 1761 ADP + 85 L-aspartate + 76 L-glycine + 58 L-arginine + 82 L-asparagine + 97 L-serine + 13 L-cysteine + 27 L-histidine + 109 L-isoleucine + 45 L-proline + 84 L-threonine + 18 L-tryptophan + 52 L-tyrosine + 126 L-leucine + 78 L-lysine + 79 L-phenylalanine + 75 L-valine  (cytoplasm)

4461. YAL026C_COPII_TransM_ERGL1B_sec_Sec12p_Sar1p_Sec23p_Sec24p_Bet1p_Bos1p_complex Pre budding complex forming for soluble proteins (YAL026C_COPII_TransM_ERGL1B_sec_Sec12p_Sar1p_Sec23p_Sec24p_Bet1p_Bos1p_complex)
   H2O + GTP + YAL026C → H+ + phosphate + GDP + YAL026C_COP_coated  (endoplasmic reticulum)

4462. YAL026C Mature (YAL026C_Mature)
   YAL026C → YAL026C_mature  (Golgi)

4463. YAL026C mature transportFromGolgiToOthercompartment (YAL026C_transportFromGolgiToOthercompartment)
   YAL026C_mature → YAL026C_folding  (Golgi)

4464. YAL039C folding into m (YAL039C_folding_m)
   YAL039C_peptide → YAL039C_folding  (mitochondrion)

4465. YAL039C Misfolding (YAL039C_misfold_m)
   YAL039C_folding → YAL039C_misfolding  (mitochondrion)

4466. YAL039C Misfolding (YAL039C_degradation_misfolding_m)
   YAL039C_misfolding → YAL039C_subunit  (mitochondrion)

4467. YAL044C folding into m (YAL044C_folding_m)
   YAL044C_peptide → YAL044C_folding  (mitochondrion)

4468. YAL044C Misfolding (YAL044C_misfold_m)
   YAL044C_folding → YAL044C_misfolding  (mitochondrion)

4469. YAL044C Misfolding (YAL044C_degradation_misfolding_m)
   YAL044C_misfolding → YAL044C_subunit  (mitochondrion)

4470. YAL053W_degradation_misfolding_c
   YAL053W_misfolding → YAL053W_subunit  (cytoplasm)

4471. r_YAL053W_subunit_degradation
   989 H2O + 989 ATP + YAL053W_subunit → 989 H+ + 989 phosphate + 23 L-glutamate + 15 L-methionine + 61 L-alanine + 30 L-glutamine + 989 ADP + 36 L-aspartate + 29 L-glycine + 26 L-arginine + 57 L-asparagine + 71 L-serine + 7 L-cysteine + 5 L-histidine + 50 L-isoleucine + 26 L-proline + 53 L-threonine + 9 L-tryptophan + 27 L-tyrosine + 81 L-leucine + 35 L-lysine + 59 L-phenylalanine + 62 L-valine  (cytoplasm)

4472. YAL053W M8 GLNG Golgi N linked glycosylation I sec Och1p complex (YAL053W_GLNG_Golgi_N_linked_glycosylation_I_sec_Och1p_complex)
   5 GDP-alpha-D-mannose + YAL053W_M8 → 5 GDP + YAL053W_M8_GNG_G1  (Golgi)

4473. YAL053W M8 GLNG Golgi N linked glycosylation II sec MPOLI complex (YAL053W_GLNG_Golgi_N_linked_glycosylation_II_sec_MPOLI_complex)
   45 GDP-alpha-D-mannose + YAL053W_M8_GNG_G1 → 45 GDP + YAL053W_M8_GNG_G2  (Golgi)

4474. YAL053W M8 GLNG Golgi N linked glycosylation III sec MPoLII complex (YAL053W_GLNG_Golgi_N_linked_glycosylation_III_sec_MPoLII_complex)
   150 GDP-alpha-D-mannose + YAL053W_M8_GNG_G2 → 150 GDP + YAL053W_M8_GNG_G3  (Golgi)

4475. YAL053W M8 GLNG Golgi N linked glycosylation II sec Mnn1p Mnn2p Mnn5p complex (YAL053W_GLNG_Golgi_N_linked_glycosylation_II_sec_Mnn1p_Mnn2p_Mnn5p_complex)
   5 GDP-alpha-D-mannose + YAL053W_M8_GNG_G3 → 5 GDP + YAL053W_M8_GNG_G4  (Golgi)

4476. YAL053W_M8_GNG_G4 Mature (YAL053W_Mature)
   YAL053W_M8_GNG_G4 → YAL053W_M8_GNG_G4_mature  (Golgi)

4477. YAL062W folding into n (YAL062W_folding_n)
   YAL062W_peptide → YAL062W_folding  (nucleus)

4478. YAL062W Misfolding (YAL062W_misfold_n)
   YAL062W_folding → YAL062W_misfolding  (nucleus)

4479. YAL062W Misfolding (YAL062W_degradation_misfolding_n)
   YAL062W_misfolding → YAL062W_subunit  (nucleus)

4480. YAR015W folding into n (YAR015W_folding_n)
   YAR015W_peptide → YAR015W_folding  (nucleus)

4481. YAR015W Misfolding (YAR015W_misfold_n)
   YAR015W_folding → YAR015W_misfolding  (nucleus)

4482. YAR015W Misfolding (YAR015W_degradation_misfolding_n)
   YAR015W_misfolding → YAR015W_subunit  (nucleus)

4483. YAR035W folding into m (YAR035W_folding_m)
   YAR035W_peptide → YAR035W_folding  (mitochondrion)

4484. YAR035W Misfolding (YAR035W_misfold_m)
   YAR035W_folding → YAR035W_misfolding  (mitochondrion)

4485. YAR035W Misfolding (YAR035W_degradation_misfolding_m)
   YAR035W_misfolding → YAR035W_subunit  (mitochondrion)

4486. YAR071W_degradation_misfolding_c
   YAR071W_misfolding → YAR071W_subunit  (cytoplasm)

4487. r_YAR071W_subunit_degradation
   585 H2O + 585 ATP + YAR071W_subunit → 585 H+ + 585 phosphate + 24 L-glutamate + 8 L-methionine + 25 L-alanine + 15 L-glutamine + 585 ADP + 34 L-aspartate + 29 L-glycine + 15 L-arginine + 32 L-asparagine + 36 L-serine + 9 L-cysteine + 9 L-histidine + 22 L-isoleucine + 13 L-proline + 37 L-threonine + 7 L-tryptophan + 27 L-tyrosine + 32 L-leucine + 25 L-lysine + 26 L-phenylalanine + 26 L-valine  (cytoplasm)

4488. YAR071W M8 GLNG Golgi N linked glycosylation I sec Och1p complex (YAR071W_GLNG_Golgi_N_linked_glycosylation_I_sec_Och1p_complex)
   10 GDP-alpha-D-mannose + YAR071W_M8 → 10 GDP + YAR071W_M8_GNG_G1  (Golgi)

4489. YAR071W M8 GLNG Golgi N linked glycosylation II sec MPOLI complex (YAR071W_GLNG_Golgi_N_linked_glycosylation_II_sec_MPOLI_complex)
   90 GDP-alpha-D-mannose + YAR071W_M8_GNG_G1 → 90 GDP + YAR071W_M8_GNG_G2  (Golgi)

4490. YAR071W M8 GLNG Golgi N linked glycosylation III sec MPoLII complex (YAR071W_GLNG_Golgi_N_linked_glycosylation_III_sec_MPoLII_complex)
   300 GDP-alpha-D-mannose + YAR071W_M8_GNG_G2 → 300 GDP + YAR071W_M8_GNG_G3  (Golgi)

4491. YAR071W M8 GLNG Golgi N linked glycosylation II sec Mnn1p Mnn2p Mnn5p complex (YAR071W_GLNG_Golgi_N_linked_glycosylation_II_sec_Mnn1p_Mnn2p_Mnn5p_complex)
   10 GDP-alpha-D-mannose + YAR071W_M8_GNG_G3 → 10 GDP + YAR071W_M8_GNG_G4  (Golgi)

4492. YAR071W_M8_GNG_G4 Mature (YAR071W_Mature)
   YAR071W_M8_GNG_G4 → YAR071W_M8_GNG_G4_mature  (Golgi)

4493. YBL011W ERAD misfold sec Kar2p complex (YBL011W_misfold_ERAD_sec_Kar2p_complex)
   19 H2O + 19 ATP + YBL011W → 19 H+ + 19 phosphate + 19 ADP + YBL011W_misf  (endoplasmic reticulum)

4494. YBL011W_ERAD2B
   YBL011W_misf → YBL011W_misf_G1  (endoplasmic reticulum)

4495. YBL011W_ER no real function3 (YBL011W_ERAD3B)
   YBL011W_misf_G1 → YBL011W_misf_G2  (endoplasmic reticulum)

4496. YBL011W_ER no real function4 (YBL011W_ERAD4B)
   YBL011W_misf_G2 → YBL011W_misf_G3  (endoplasmic reticulum)

4497. YBL011W_GPImisfoldII (YBL011W_ERAD5B)
   YBL011W_misf_G3 → YBL011W_misf_G4  (endoplasmic reticulum)

4498. YBL011W sec Cue1p Ubc6p Ubc7p Hrd1p Hrd3p Der1p complex (YBL011W_ERADM_sec_Cue1p_Ubc6p_Ubc7p_Hrd1p_Hrd3p_Der1p_complex)
   YBL011W_misf_G4 → YBL011W_misf_G5  (endoplasmic reticulum)

4499. YBL011W_ERADM2_sec_Cue1p_Ubc6p_Ubc7p_Doa10p_complex
   YBL011W_misf_G4 → YBL011W_misf_G5  (endoplasmic reticulum)

4500. YBL011W_cycle_accumulation
   YBL011W_misf → YBL011W_misf2  (endoplasmic reticulum)

4501. YBL011W cycle accumulation sec acc kar2p complex (YBL011W_cycle_accumulation_sec_acc_Kar2p_complex)
   190 H2O + 190 ATP + YBL011W_misf2 → 190 H+ + 190 phosphate + 190 ADP + YBL011W_misfolding_acc  (endoplasmic reticulum)

4502. YBL011W ERAD sec Dsk2p Rad23p Uba1p complex (YBL011W_ERAD7C_sec_Dsk2p_Rad23p_Uba1p_complex)
   YBL011W_misf_G6 → YBL011W_misfolding  (cytoplasm)

4503. YBL011W_degradation_misfolding_c
   YBL011W_misfolding → YBL011W_subunit  (cytoplasm)

4504. r_YBL011W_subunit_degradation
   986 H2O + 986 ATP + YBL011W_subunit → 986 H+ + 986 phosphate + 63 L-glutamate + 20 L-methionine + 50 L-alanine + 21 L-glutamine + 986 ADP + 36 L-aspartate + 38 L-glycine + 38 L-arginine + 33 L-asparagine + 64 L-serine + 9 L-cysteine + 19 L-histidine + 55 L-isoleucine + 37 L-proline + 37 L-threonine + 4 L-tryptophan + 24 L-tyrosine + 65 L-leucine + 59 L-lysine + 38 L-phenylalanine + 50 L-valine  (cytoplasm)

4505. YBL011W_COPII_TransM_ERGL1B_sec_Sec12p_Sar1p_Sec23p_Sec24p_Bet1p_Bos1p_complex Pre budding complex forming for soluble proteins (YBL011W_COPII_TransM_ERGL1B_sec_Sec12p_Sar1p_Sec23p_Sec24p_Bet1p_Bos1p_complex)
   H2O + GTP + YBL011W → H+ + phosphate + GDP + YBL011W_COP_coated  (endoplasmic reticulum)

4506. YBL011W Mature (YBL011W_Mature)
   YBL011W → YBL011W_mature  (Golgi)

4507. YBL013W folding into m (YBL013W_folding_m)
   YBL013W_peptide → YBL013W_folding  (mitochondrion)

4508. YBL013W Misfolding (YBL013W_misfold_m)
   YBL013W_folding → YBL013W_misfolding  (mitochondrion)

4509. YBL013W Misfolding (YBL013W_degradation_misfolding_m)
   YBL013W_misfolding → YBL013W_subunit  (mitochondrion)

4510. YBL020W ERAD misfold sec Kar2p complex (YBL020W_misfold_ERAD_sec_Kar2p_complex)
   14 H2O + 14 ATP + YBL020W → 14 H+ + 14 phosphate + 14 ADP + YBL020W_misf  (endoplasmic reticulum)

4511. YBL020W_ERAD2B
   YBL020W_misf → YBL020W_misf_G1  (endoplasmic reticulum)

4512. YBL020W_ER no real function3 (YBL020W_ERAD3B)
   YBL020W_misf_G1 → YBL020W_misf_G2  (endoplasmic reticulum)

4513. YBL020W_ER no real function4 (YBL020W_ERAD4B)
   YBL020W_misf_G2 → YBL020W_misf_G3  (endoplasmic reticulum)

4514. YBL020W_GPImisfoldII (YBL020W_ERAD5B)
   YBL020W_misf_G3 → YBL020W_misf_G4  (endoplasmic reticulum)

4515. YBL020W sec Cue1p Ubc6p Ubc7p Hrd1p Hrd3p Der1p complex (YBL020W_ERADM_sec_Cue1p_Ubc6p_Ubc7p_Hrd1p_Hrd3p_Der1p_complex)
   YBL020W_misf_G4 → YBL020W_misf_G5  (endoplasmic reticulum)

4516. YBL020W_ERADM2_sec_Cue1p_Ubc6p_Ubc7p_Doa10p_complex
   YBL020W_misf_G4 → YBL020W_misf_G5  (endoplasmic reticulum)

4517. YBL020W_cycle_accumulation
   YBL020W_misf → YBL020W_misf2  (endoplasmic reticulum)

4518. YBL020W cycle accumulation sec acc kar2p complex (YBL020W_cycle_accumulation_sec_acc_Kar2p_complex)
   140 H2O + 140 ATP + YBL020W_misf2 → 140 H+ + 140 phosphate + 140 ADP + YBL020W_misfolding_acc  (endoplasmic reticulum)

4519. YBL020W ERAD sec Dsk2p Rad23p Uba1p complex (YBL020W_ERAD7C_sec_Dsk2p_Rad23p_Uba1p_complex)
   YBL020W_misf_G6 → YBL020W_misfolding  (cytoplasm)

4520. YBL020W_degradation_misfolding_c
   YBL020W_misfolding → YBL020W_subunit  (cytoplasm)

4521. r_YBL020W_subunit_degradation
   718 H2O + 718 ATP + YBL020W_subunit → 718 H+ + 718 phosphate + 22 L-glutamate + 10 L-methionine + 27 L-alanine + 19 L-glutamine + 718 ADP + 17 L-aspartate + 26 L-glycine + 21 L-arginine + 29 L-asparagine + 44 L-serine + 7 L-cysteine + 7 L-histidine + 56 L-isoleucine + 12 L-proline + 29 L-threonine + 9 L-tryptophan + 23 L-tyrosine + 79 L-leucine + 31 L-lysine + 55 L-phenylalanine + 31 L-valine  (cytoplasm)

4522. YBL020W_COPII_TransM_ERGL1B_sec_Sec12p_Sar1p_Sec23p_Sec24p_Bet1p_Bos1p_complex Pre budding complex forming for soluble proteins (YBL020W_COPII_TransM_ERGL1B_sec_Sec12p_Sar1p_Sec23p_Sec24p_Bet1p_Bos1p_complex)
   H2O + GTP + YBL020W → H+ + phosphate + GDP + YBL020W_COP_coated  (endoplasmic reticulum)

4523. YBL020W Mature (YBL020W_Mature)
   YBL020W → YBL020W_mature  (Golgi)

4524. YBL030C folding into m (YBL030C_folding_m)
   YBL030C_peptide → YBL030C_folding  (mitochondrion)

4525. YBL030C Misfolding (YBL030C_misfold_m)
   YBL030C_folding → YBL030C_misfolding  (mitochondrion)

4526. YBL030C Misfolding (YBL030C_degradation_misfolding_m)
   YBL030C_misfolding → YBL030C_subunit  (mitochondrion)

4527. YBL033C folding into n (YBL033C_folding_n)
   YBL033C_peptide → YBL033C_folding  (nucleus)

4528. YBL033C Misfolding (YBL033C_misfold_n)
   YBL033C_folding → YBL033C_misfolding  (nucleus)

4529. YBL033C Misfolding (YBL033C_degradation_misfolding_n)
   YBL033C_misfolding → YBL033C_subunit  (nucleus)

4530. YBL039C folding into v (YBL039C_folding_v)
   YBL039C_peptide → YBL039C_folding  (vacuole)

4531. YBL039C Misfolding (YBL039C_misfold_v)
   YBL039C_folding → YBL039C_misfolding  (vacuole)

4532. YBL039C Misfolding (YBL039C_degradation_misfolding_v)
   YBL039C_misfolding → YBL039C_subunit  (vacuole)

4533. YBL042C ERAD misfold sec Kar2p complex (YBL042C_misfold_ERAD_sec_Kar2p_complex)
   16 H2O + 16 ATP + YBL042C → 16 H+ + 16 phosphate + 16 ADP + YBL042C_misf  (endoplasmic reticulum)

4534. YBL042C_ERAD2B
   YBL042C_misf → YBL042C_misf_G1  (endoplasmic reticulum)

4535. YBL042C_ER no real function3 (YBL042C_ERAD3B)
   YBL042C_misf_G1 → YBL042C_misf_G2  (endoplasmic reticulum)

4536. YBL042C_ER no real function4 (YBL042C_ERAD4B)
   YBL042C_misf_G2 → YBL042C_misf_G3  (endoplasmic reticulum)

4537. YBL042C_GPImisfoldII (YBL042C_ERAD5B)
   YBL042C_misf_G3 → YBL042C_misf_G4  (endoplasmic reticulum)

4538. YBL042C_Survaliancecplx formation of misfoled protein_Yos9p_Hrd3p_Hrd1p_Usa1p_Der1p (YBL042C_ERADL_sec_Cue1p_Ubc6p_Ubc7p_Yos9p_Hrd1p_Hrd3p_Der1p_Usa1p_complex)
   YBL042C_misf_G4 → YBL042C_misf_G5  (endoplasmic reticulum)

4539. YBL042C_cycle_accumulation
   YBL042C_misf → YBL042C_misf2  (endoplasmic reticulum)

4540. YBL042C cycle accumulation sec acc kar2p complex (YBL042C_cycle_accumulation_sec_acc_Kar2p_complex)
   160 H2O + 160 ATP + YBL042C_misf2 → 160 H+ + 160 phosphate + 160 ADP + YBL042C_misfolding_acc  (endoplasmic reticulum)

4541. YBL042C ERAD sec Dsk2p Rad23p Uba1p complex (YBL042C_ERAD7C_sec_Dsk2p_Rad23p_Uba1p_complex)
   YBL042C_misf_G6 → YBL042C_misfolding  (cytoplasm)

4542. YBL042C_degradation_misfolding_c
   YBL042C_misfolding → YBL042C_subunit  (cytoplasm)

4543. r_YBL042C_subunit_degradation
   830 H2O + 830 ATP + YBL042C_subunit → 830 H+ + 830 phosphate + 24 L-glutamate + 11 L-methionine + 49 L-alanine + 11 L-glutamine + 830 ADP + 30 L-aspartate + 41 L-glycine + 21 L-arginine + 35 L-asparagine + 52 L-serine + 11 L-cysteine + 5 L-histidine + 58 L-isoleucine + 22 L-proline + 40 L-threonine + 20 L-tryptophan + 36 L-tyrosine + 56 L-leucine + 34 L-lysine + 43 L-phenylalanine + 41 L-valine  (cytoplasm)

4544. YBL042C_COPII_TransM_ERGL1B_sec_Sec12p_Sar1p_Sec23p_Sec24p_Bet1p_Bos1p_complex Pre budding complex forming for soluble proteins (YBL042C_COPII_TransM_ERGL1B_sec_Sec12p_Sar1p_Sec23p_Sec24p_Bet1p_Bos1p_complex)
   H2O + GTP + YBL042C → H+ + phosphate + GDP + YBL042C_COP_coated  (endoplasmic reticulum)

4545. YBL042C Mature (YBL042C_Mature)
   YBL042C → YBL042C_mature  (Golgi)

4546. YBL045C folding into m (YBL045C_folding_m)
   YBL045C_peptide → YBL045C_folding  (mitochondrion)

4547. YBL045C Misfolding (YBL045C_misfold_m)
   YBL045C_folding → YBL045C_misfolding  (mitochondrion)

4548. YBL045C Misfolding (YBL045C_degradation_misfolding_m)
   YBL045C_misfolding → YBL045C_subunit  (mitochondrion)

4549. YBL064C folding into m (YBL064C_folding_m)
   YBL064C_peptide → YBL064C_folding  (mitochondrion)

4550. YBL064C Misfolding (YBL064C_misfold_m)
   YBL064C_folding → YBL064C_misfolding  (mitochondrion)

4551. YBL064C Misfolding (YBL064C_degradation_misfolding_m)
   YBL064C_misfolding → YBL064C_subunit  (mitochondrion)

4552. YBL080C folding into m (YBL080C_folding_m)
   YBL080C_peptide → YBL080C_folding  (mitochondrion)

4553. YBL080C Misfolding (YBL080C_misfold_m)
   YBL080C_folding → YBL080C_misfolding  (mitochondrion)

4554. YBL080C Misfolding (YBL080C_degradation_misfolding_m)
   YBL080C_misfolding → YBL080C_subunit  (mitochondrion)

4555. YBL082C ERAD misfold sec Kar2p complex (YBL082C_misfold_ERAD_sec_Kar2p_complex)
   11 H2O + 11 ATP + YBL082C → 11 H+ + 11 phosphate + 11 ADP + YBL082C_misf  (endoplasmic reticulum)

4556. YBL082C_ERAD2B
   YBL082C_misf → YBL082C_misf_G1  (endoplasmic reticulum)

4557. YBL082C_ER no real function3 (YBL082C_ERAD3B)
   YBL082C_misf_G1 → YBL082C_misf_G2  (endoplasmic reticulum)

4558. YBL082C_ER no real function4 (YBL082C_ERAD4B)
   YBL082C_misf_G2 → YBL082C_misf_G3  (endoplasmic reticulum)

4559. YBL082C_GPImisfoldII (YBL082C_ERAD5B)
   YBL082C_misf_G3 → YBL082C_misf_G4  (endoplasmic reticulum)

4560. YBL082C sec Cue1p Ubc6p Ubc7p Hrd1p Hrd3p Der1p complex (YBL082C_ERADM_sec_Cue1p_Ubc6p_Ubc7p_Hrd1p_Hrd3p_Der1p_complex)
   YBL082C_misf_G4 → YBL082C_misf_G5  (endoplasmic reticulum)

4561. YBL082C_ERADM2_sec_Cue1p_Ubc6p_Ubc7p_Doa10p_complex
   YBL082C_misf_G4 → YBL082C_misf_G5  (endoplasmic reticulum)

4562. YBL082C_cycle_accumulation
   YBL082C_misf → YBL082C_misf2  (endoplasmic reticulum)

4563. YBL082C cycle accumulation sec acc kar2p complex (YBL082C_cycle_accumulation_sec_acc_Kar2p_complex)
   110 H2O + 110 ATP + YBL082C_misf2 → 110 H+ + 110 phosphate + 110 ADP + YBL082C_misfolding_acc  (endoplasmic reticulum)

4564. YBL082C ERAD sec Dsk2p Rad23p Uba1p complex (YBL082C_ERAD7C_sec_Dsk2p_Rad23p_Uba1p_complex)
   YBL082C_misf_G6 → YBL082C_misfolding  (cytoplasm)

4565. YBL082C_degradation_misfolding_c
   YBL082C_misfolding → YBL082C_subunit  (cytoplasm)

4566. r_YBL082C_subunit_degradation
   595 H2O + 595 ATP + YBL082C_subunit → 595 H+ + 595 phosphate + 13 L-glutamate + 22 L-methionine + 32 L-alanine + 19 L-glutamine + 595 ADP + 14 L-aspartate + 16 L-glycine + 18 L-arginine + 16 L-asparagine + 31 L-serine + 10 L-cysteine + 13 L-histidine + 28 L-isoleucine + 22 L-proline + 19 L-threonine + 13 L-tryptophan + 22 L-tyrosine + 74 L-leucine + 20 L-lysine + 25 L-phenylalanine + 32 L-valine  (cytoplasm)

4567. YBL082C_COPII_TransM_ERGL1B_sec_Sec12p_Sar1p_Sec23p_Sec24p_Bet1p_Bos1p_complex Pre budding complex forming for soluble proteins (YBL082C_COPII_TransM_ERGL1B_sec_Sec12p_Sar1p_Sec23p_Sec24p_Bet1p_Bos1p_complex)
   H2O + GTP + YBL082C → H+ + phosphate + GDP + YBL082C_COP_coated  (endoplasmic reticulum)

4568. YBL082C Mature (YBL082C_Mature)
   YBL082C → YBL082C_mature  (Golgi)

4569. YBL091C ERAD misfold sec Kar2p complex (YBL091C_misfold_ERAD_sec_Kar2p_complex)
   11 H2O + 11 ATP + YBL091C → 11 H+ + 11 phosphate + 11 ADP + YBL091C_misf  (endoplasmic reticulum)

4570. YBL091C_ERAD2B
   YBL091C_misf → YBL091C_misf_G1  (endoplasmic reticulum)

4571. YBL091C_ER no real function3 (YBL091C_ERAD3B)
   YBL091C_misf_G1 → YBL091C_misf_G2  (endoplasmic reticulum)

4572. YBL091C_ER no real function4 (YBL091C_ERAD4B)
   YBL091C_misf_G2 → YBL091C_misf_G3  (endoplasmic reticulum)

4573. YBL091C_GPImisfoldII (YBL091C_ERAD5B)
   YBL091C_misf_G3 → YBL091C_misf_G4  (endoplasmic reticulum)

4574. YBL091C_Survaliancecplx formation of misfoled protein_Yos9p_Hrd3p_Hrd1p_Usa1p_Der1p (YBL091C_ERADL_sec_Cue1p_Ubc6p_Ubc7p_Yos9p_Hrd1p_Hrd3p_Der1p_Usa1p_complex)
   YBL091C_misf_G4 → YBL091C_misf_G5  (endoplasmic reticulum)

4575. YBL091C_cycle_accumulation
   YBL091C_misf → YBL091C_misf2  (endoplasmic reticulum)

4576. YBL091C cycle accumulation sec acc kar2p complex (YBL091C_cycle_accumulation_sec_acc_Kar2p_complex)
   110 H2O + 110 ATP + YBL091C_misf2 → 110 H+ + 110 phosphate + 110 ADP + YBL091C_misfolding_acc  (endoplasmic reticulum)

4577. YBL091C ERAD sec Dsk2p Rad23p Uba1p complex (YBL091C_ERAD7C_sec_Dsk2p_Rad23p_Uba1p_complex)
   YBL091C_misf_G6 → YBL091C_misfolding  (cytoplasm)

4578. YBL091C_degradation_misfolding_c
   YBL091C_misfolding → YBL091C_subunit  (cytoplasm)

4579. r_YBL091C_subunit_degradation
   547 H2O + 547 ATP + YBL091C_subunit → 547 H+ + 547 phosphate + 35 L-glutamate + 11 L-methionine + 29 L-alanine + 14 L-glutamine + 547 ADP + 33 L-aspartate + 31 L-glycine + 21 L-arginine + 22 L-asparagine + 19 L-serine + 4 L-cysteine + 14 L-histidine + 22 L-isoleucine + 17 L-proline + 24 L-threonine + 2 L-tryptophan + 18 L-tyrosine + 31 L-leucine + 37 L-lysine + 12 L-phenylalanine + 26 L-valine  (cytoplasm)

4580. YBL091C_s_COPII_normal_ERGL1A_sec_Sec12p_Sar1p_Sec23p_Sec24p_Erv29p_Bet1p_Bos1p_complex Pre budding complex forming for soluble proteins (YBL091C_COPII_normal_ERGL1A_sec_Sec12p_Sar1p_Sec23p_Sec24p_Erv29p_Bet1p_Bos1p_complex)
   H2O + GTP + YBL091C → H+ + phosphate + GDP + YBL091C_COP_coated  (endoplasmic reticulum)

4581. YBL091C Mature (YBL091C_Mature)
   YBL091C → YBL091C_mature  (Golgi)

4582. YBL098W folding into m (YBL098W_folding_m)
   YBL098W_peptide → YBL098W_folding  (mitochondrion)

4583. YBL098W Misfolding (YBL098W_misfold_m)
   YBL098W_folding → YBL098W_misfolding  (mitochondrion)

4584. YBL098W Misfolding (YBL098W_degradation_misfolding_m)
   YBL098W_misfolding → YBL098W_subunit  (mitochondrion)

4585. YBL099W folding into m (YBL099W_folding_m)
   YBL099W_peptide → YBL099W_folding  (mitochondrion)

4586. YBL099W Misfolding (YBL099W_misfold_m)
   YBL099W_folding → YBL099W_misfolding  (mitochondrion)

4587. YBL099W Misfolding (YBL099W_degradation_misfolding_m)
   YBL099W_misfolding → YBL099W_subunit  (mitochondrion)

4588. YBR002C ERAD misfold sec Kar2p complex (YBR002C_misfold_ERAD_sec_Kar2p_complex)
   7 H2O + 7 ATP + YBR002C → 7 H+ + 7 phosphate + 7 ADP + YBR002C_misf  (endoplasmic reticulum)

4589. YBR002C_ERAD2B
   YBR002C_misf → YBR002C_misf_G1  (endoplasmic reticulum)

4590. YBR002C_ER no real function3 (YBR002C_ERAD3B)
   YBR002C_misf_G1 → YBR002C_misf_G2  (endoplasmic reticulum)

4591. YBR002C_ER no real function4 (YBR002C_ERAD4B)
   YBR002C_misf_G2 → YBR002C_misf_G3  (endoplasmic reticulum)

4592. YBR002C_GPImisfoldII (YBR002C_ERAD5B)
   YBR002C_misf_G3 → YBR002C_misf_G4  (endoplasmic reticulum)

4593. YBR002C_Survaliancecplx formation of misfoled protein_Yos9p_Hrd3p_Hrd1p_Usa1p_Der1p (YBR002C_ERADL_sec_Cue1p_Ubc6p_Ubc7p_Yos9p_Hrd1p_Hrd3p_Der1p_Usa1p_complex)
   YBR002C_misf_G4 → YBR002C_misf_G5  (endoplasmic reticulum)

4594. YBR002C_cycle_accumulation
   YBR002C_misf → YBR002C_misf2  (endoplasmic reticulum)

4595. YBR002C cycle accumulation sec acc kar2p complex (YBR002C_cycle_accumulation_sec_acc_Kar2p_complex)
   70 H2O + 70 ATP + YBR002C_misf2 → 70 H+ + 70 phosphate + 70 ADP + YBR002C_misfolding_acc  (endoplasmic reticulum)

4596. YBR002C ERAD sec Dsk2p Rad23p Uba1p complex (YBR002C_ERAD7C_sec_Dsk2p_Rad23p_Uba1p_complex)
   YBR002C_misf_G6 → YBR002C_misfolding  (cytoplasm)

4597. YBR002C_degradation_misfolding_c
   YBR002C_misfolding → YBR002C_subunit  (cytoplasm)

4598. r_YBR002C_subunit_degradation
   371 H2O + 371 ATP + YBR002C_subunit → 371 H+ + 371 phosphate + 27 L-glutamate + 8 L-methionine + 16 L-alanine + 3 L-glutamine + 371 ADP + 15 L-aspartate + 18 L-glycine + 22 L-arginine + 10 L-asparagine + 21 L-serine + 5 L-cysteine + 7 L-histidine + 20 L-isoleucine + 8 L-proline + 16 L-threonine + 4 L-tryptophan + 6 L-tyrosine + 30 L-leucine + 21 L-lysine + 14 L-phenylalanine + 16 L-valine  (cytoplasm)

4599. YBR002C_s_COPII_normal_ERGL1A_sec_Sec12p_Sar1p_Sec23p_Sec24p_Erv29p_Bet1p_Bos1p_complex Pre budding complex forming for soluble proteins (YBR002C_COPII_normal_ERGL1A_sec_Sec12p_Sar1p_Sec23p_Sec24p_Erv29p_Bet1p_Bos1p_complex)
   H2O + GTP + YBR002C → H+ + phosphate + GDP + YBR002C_COP_coated  (endoplasmic reticulum)

4600. YBR002C Mature (YBR002C_Mature)
   YBR002C → YBR002C_mature  (Golgi)

4601. YBR003W folding into m (YBR003W_folding_m)
   YBR003W_peptide → YBR003W_folding  (mitochondrion)

4602. YBR003W Misfolding (YBR003W_misfold_m)
   YBR003W_folding → YBR003W_misfolding  (mitochondrion)

4603. YBR003W Misfolding (YBR003W_degradation_misfolding_m)
   YBR003W_misfolding → YBR003W_subunit  (mitochondrion)

4604. YBR004C_GPI_the luminal part of the protein is attached to a GPI anchor via a phosphoethanolaminethe luminal part of the protein is attached to a GPI anchor via a phosphoethanolamine_GPIR_complex (YBR004C_GPIRI_sec_GPIR_complex)
   6-O-2-O-((2-aminoethyl)phosphoryl)-alpha-D-mannosyl-(1-2)-{alpha-D-mannosyl-2-O-((2-aminoethyl)phosphoryl)-(1-2)-alpha-D-mannosyl-(1-6)-2-O-((2-aminoethyl)phosphoryl)-alpha-D-mannosyl-(1-4)-alpha-D-glucosaminyl}-O-acyl-1-phosphatidyl-1D-myo-inositol + YBR004C → H2O + YBR004C_GPI_G1  (endoplasmic reticulum)

4605. YBR004C_GPI_removal of the unsaturated acyl chain at the sn-2 position of diacylglycerol to form lyso-GPI_Per1p (YBR004C_GPIRIII_sec_Per1p_complex)
   H2O + YBR004C_GPI_G2 → oleate + YBR004C_GPI_G3  (endoplasmic reticulum)

4606. YBR004C_GPI_C26 saturated acyl chain is transferred to the sn-2 position_Gup1p (YBR004C_GPIRIV_sec_Gup1p_complex)
   hexacosanoyl-CoA + YBR004C_GPI_G3 → H+ + CoA + YBR004C_GPI_G4  (endoplasmic reticulum)

4607. YBR004C_degradation_misfolding_c
   YBR004C_misfolding → YBR004C_subunit  (cytoplasm)

4608. r_YBR004C_subunit_degradation
   535 H2O + 535 ATP + YBR004C_subunit → 535 H+ + 535 phosphate + 10 L-glutamate + 4 L-methionine + 22 L-alanine + 14 L-glutamine + 535 ADP + 9 L-aspartate + 12 L-glycine + 13 L-arginine + 20 L-asparagine + 43 L-serine + 8 L-cysteine + 5 L-histidine + 38 L-isoleucine + 19 L-proline + 19 L-threonine + 14 L-tryptophan + 25 L-tyrosine + 51 L-leucine + 25 L-lysine + 42 L-phenylalanine + 20 L-valine  (cytoplasm)

4609. YBR004C GPI G6 M8 GLNG Golgi N linked glycosylation I sec Och1p complex (YBR004C_GLNG_Golgi_N_linked_glycosylation_I_sec_Och1p_complex)
   2 GDP-alpha-D-mannose + YBR004C_GPI_G6_M8 → 2 GDP + YBR004C_GPI_G6_M8_GNG_G1  (Golgi)

4610. YBR004C GPI G6 M8 GLNG Golgi N linked glycosylation II sec MPOLI complex (YBR004C_GLNG_Golgi_N_linked_glycosylation_II_sec_MPOLI_complex)
   18 GDP-alpha-D-mannose + YBR004C_GPI_G6_M8_GNG_G1 → 18 GDP + YBR004C_GPI_G6_M8_GNG_G2  (Golgi)